Organism: Escherichia coli (strain ATCC 55124 / KO11)
Category: Metabolite Pathway / Metabolic
Propagated by homology from SMP0631147

## Summary
Phospholipids are membrane components in E. coli. The major phospholipids of E. coli are phosphatidylethanolamine, phosphatidylglycerol, and cardiolipin. All phospholipids contain sn-glycerol-3-phosphate esterified with fatty acids at the sn-1 and sn-2 positions. The reaction starts from a glycerone phosphate (dihydroxyacetone phosphate) produced in glycolysis. The glycerone phosphate is transformed into an sn-glycerol 3-phosphate (glycerol 3 phosphate) by NADPH-driven glycerol-3-phosphate dehydrogenase. sn-Glycerol 3-phosphate is transformed to a 1-acyl-sn-glycerol 3-phosphate (lysophosphatidic acid). This can be achieved by an sn-glycerol-3-phosphate acyltransferase that interacts either with a long-chain acyl-CoA or with an acyl-[acp]. The 1-acyl-sn-glycerol 3-phosphate is transformed into a 1,2-diacyl-sn-glycerol 3-phosphate (phosphatidic acid) through a 1-acylglycerol-3-phosphate O-acyltransferase. This compound is then converted into a CPD-diacylglycerol through a CTP phosphatidate cytididyltransferase. CPD-diacylglycerol can be transformed either into an L-1-phosphatidylserine or an L-1-phosphatidylglycerol-phosphate through a phosphatidylserine synthase or a phosphatidylglycerophosphate synthase, respectively. The L-1-phosphatidylserine transforms into L-1-phosphatidylethanolamine through a phosphatidylserine decarboxylase. On the other hand, L-1-phosphatidylglycerol-phosphate gets transformed into an L-1-phosphatidyl-glycerol through a phosphatidylglycerophosphatase. These 2 products combine to produce a cardiolipin and an ethanolamine. The L-1 phosphatidyl-glycerol can also interact with cardiolipin synthase resulting in a glycerol and a cardiolipin.

Pathway: Cardiolipin Biosynthesis CL(17:0/16:1(9Z)/17:0/16:1(9Z)) (SMP0670717)